glucosinolate biosynthesis from pentahomomethionine in Serinicoccus marinus
Subsystem of Serinicoccus-marinus (paromita98/RECONSTRUCTION-OF-GENOME-SCALE-METABOLIC-MODEL), a genome-scale metabolic model of Serinicoccus marinus. It holds 7 reactions and 3 genes.

1. L-Cysteine hydrogen-sulfide-lyase (deaminating; pyruvate-forming) (rxn00566_c0), EC 4.4.1.1, 4.2.1.15
   H2O + L-Cysteine => H+ + Pyruvate + NH3 + H2S  (cytosol)
   Genes: NZ_CP043808_1_2848723_2850042 or NZ_CP043808_1_2942709_2941543 or NZ_CP043808_1_397214_396249

2. L-Cystine L-Cysteine-lyase (deaminating) (rxn01735_c0), EC 4.4.1.1, 4.2.1.15
   H2O + L-Cystine <=> Pyruvate + NH3 + Thiocysteine  (cytosol)
   Genes: NZ_CP043808_1_2848723_2850042 or NZ_CP043808_1_2942709_2941543 or NZ_CP043808_1_397214_396249

3. Cystathionine L-homocysteine-lyase (deaminating) (rxn00950_c0), EC 4.4.1.13, 4.4.1.6, 4.4.1.8
   H2O + Cystathionine => Pyruvate + NH3 + Homocysteine  (cytosol)

4. Selenocystathionine L-homocysteine-lyase (deaminating) (rxn03379_c0), EC 4.4.1.13, 4.4.1.6, 4.4.1.8
   H2O + Selenocystathionine => Pyruvate + NH3 + Selenohomocysteine  (cytosol)

5. S-Alkyl-L-cysteine alkylthiol-lyase (deaminating) (rxn06282_c0), EC 4.4.1.13, 4.4.1.6, 4.4.1.8
   H2O + H+ + S-Alkyl-L-cysteine => Pyruvate + NH3 + Alkyl thiol  (cytosol)

6. RS-CH2-CH(NH3+)COO- thiol-lyase (deaminating) (rxn06404_c0), EC 4.4.1.13, 4.4.1.6, 4.4.1.8
   H2O + H+ + S-Aryl-L-cysteine => Pyruvate + NH3 + RSH  (cytosol)

7. L-cystathionine L-homocysteine-lyase (deaminating; pyruvate-forming) (rxn15166_c0), EC 4.4.1.13, 4.4.1.6, 4.4.1.8
   H2O + (2R)-2-azaniumyl-4-{[(2R)-2-azaniumyl-2-carboxylatoethyl]sulfanyl}butanoate => Pyruvate + NH3 + Homocysteine  (cytosol)